One subsystem of BV (cumbof/muODE), a genome-scale metabolic model of an organism or community that the file does not name: 4 reactions and 1 gene.

1. AMP:diphosphate phospho-D-ribosyltransferase, EC 2.4.2.7
   PRPP + Adenine → H+ + AMP + PPi  (cytosol)
   Genes: CP000139_1_1234

2. GMP:diphosphate 5-phospho-alpha-D-ribosyltransferase, EC 2.4.2.22
   PRPP + Guanine → H+ + PPi + GMP  (cytosol)
   Genes: CP000139_1_1234

3. 1-(5'-Phosphoribosyl)-5-amino-4-imidazolecarboxamide:pyrophosphate phosphoribosyltransferase, EC 2.4.2.7
   PRPP + 5-Amino-4-imidazolecarboxyamide → H+ + PPi + AICAR  (cytosol)
   Genes: CP000139_1_1234

4. adenine phosphoribosyltransferase, EC 2.4.2.7
   H+ + PPi + AICAR ⇌ PRPP + C04051  (cytosol)
   Genes: CP000139_1_1234

Subsystem: adenine and adenosine salvage II